tarmod3 (hongzhonglu/AlphaGEM): Galactose metabolism
Organism: Saccharomyces cerevisiae S288C
10 reactions and 5 genes.

- ATP + alpha-D-Galactose → ADP + alpha-D-galactose 1-phosphate + H+ in the cytosol. ATP:alpha-D-galactose 1-phosphotransferase, encoded by Q9HDU2. added after new annotation (PR #142)
- alpha-D-galactose 1-phosphate + H+ + UTP → diphosphate + UDP-D-galactose in the cytosol. galactose-1-phosphate uridylyltransferase (EC 2.7.7.12), encoded by Q9HDU5.
- UDP-D-glucose ⇌ UDP-D-galactose in the cytosol. UDPglucose 4-epimerase (EC 5.1.3.2, 5.1.3.3), encoded by Q9HDU3. MetaNetX ID curated (PR #220) | KEGG ID curated (PR #220)
- alpha-D-galactose 1-phosphate + UDP-D-glucose ⇌ D-glucose 1-phosphate + UDP-D-galactose in the cytosol. UDPglucose--hexose-1-phosphate uridylyltransferase (EC 2.7.7.12), encoded by Q9HDU5. MetaNetX ID curated (PR #220)
- D-glucose 1-phosphate + H+ + UTP ⇌ diphosphate + UDP-D-glucose in the cytosol. UTP-glucose-1-phosphate uridylyltransferase (EC 2.7.7.9), encoded by P78811 or P78811 or O59819. PMID 7588797. MetaNetX ID curated (PR #220)
- ATP + D-tagatose → ADP + H+ + D-tagatofuranose 6-phosphate in the cytosol. ATP:D-tagatose 6-phosphotransferase (EC 2.7.1.101), no gene assigned. added after the Biolog update (PR #149); seed:rxn02094;D-tagatose_C Source
- D-tagatofuranose 6-phosphate ⇌ D-fructose 6-phosphate in the cytosol. D-tagatose 6-phosphate 4-epimerase, no gene assigned. added after the Biolog update (PR #149); D-tagatose_C Source
- H2O + stachyose → D-galactose + raffinose in the cytosol. a-galactosidase (stachyose) (EC 3.2.1.22), no gene assigned. metabolites observed in metabolomics data (PR #156)
- ATP + D-galactose → ADP + alpha-D-galactose 1-phosphate + H+ in the cytosol. galactokinase (EC 2.7.1.6), encoded by Q9HDU2.
- sucrose + stachyose → 2 raffinose in the cytosol. stachyose synthase (EC 2.4.1.-), no gene assigned. metabolites observed in metabolomics data (PR #156)